Glyoxylate and dicarboxylate metabolism in Gallionella capsiferriformans ES-2
Subsystem of KBase model GCF_000145255.1, a genome-scale metabolic model of Gallionella capsiferriformans ES-2. It holds 5 reactions and 4 genes.
The model file names no subsystems; reactions are grouped by the subsystem or pathway that their identifiers have in BiGG, VMH, KEGG or MetaCyc, so a group may be only a fragment of its pathway.

- 2 H2O2 → 2 H2O + O2 in the cytosol. hydrogen-peroxide:hydrogen-peroxide oxidoreductase (EC 1.11.1.21, 1.11.1.6), encoded by GALF_RS07055.
- H2O + 10-Formyltetrahydrofolate → Formate + H+ + Tetrahydrofolate in the cytosol. 10-Formyltetrahydrofolate amidohydrolase (EC 3.5.1.10), encoded by GALF_RS00525.
- H2O + 2-Phosphoglycolate → Phosphate + Glycolate in the cytosol. 2-Phosphoglycolate phosphohydrolase (EC 3.1.3.18), encoded by GALF_RS13455.
- NADP + Glycolate ⇌ NADPH + Glyoxalate + H+ in the cytosol. Glycolate:NADP+ oxidoreductase (EC 1.1.1.26, 1.1.1.79), encoded by GALF_RS14595.
- NAD + Glycolate ⇌ NADH + Glyoxalate + H+ in the cytosol. Glycolate:NAD+ oxidoreductase (EC 1.1.1.26, 1.1.1.29, 1.1.99.14), encoded by GALF_RS14595.

Genes: GALF_RS14595, GALF_RS07055, GALF_RS00525, GALF_RS13455